L-valine degradation I in Pseudomonas putida KT2440
Subsystem of RA8 (SystemsBioinformatics/pub-data), a genome-scale metabolic model of Pseudomonas putida KT2440. It holds 4 reactions and 8 genes.

reaction | equation | compartment | EC | gene rule | PMID
2-oxoisovalerate dehydrogenase;3-methyl-2-oxobutanoate dehydrogenase | 3-methyl-2-oxobutanoate + CoA + NAD+ => CO2 + isobutanoyl-CoA + NADH | system | 1.2.1.25 | PP_4187 or PP_4403 or PP_4404 | -
enoyl-CoA hydratase;3-hydroxy-isobutyryl-CoA hydro-lyase | (S)-3-hydroxy-isobutanoyl-CoA <=> methylacrylyl-CoA + H2O | system | 4.2.1.17 | PP_1412 or PP_2217 or PP_3491 | -
3-hydroxyisobutyrate dehydrogenase | (S)-3-hydroxy-isobutanoate + NAD+ => (S)-methylmalonate-semialdehyde + NADH + H+ | system | 1.1.1.31 | PP_4666 | -
methylmalonate-semialdehyde dehydrogenase | (S)-methylmalonate-semialdehyde + CoA + NAD+ + H2O => hydrogencarbonate + NADH + propanoyl-CoA + H+ | system | 1.2.1.27 | PP_4667 | -

Genes: PP_4187, PP_4403, PP_4404, PP_1412, PP_2217, PP_3491, PP_4667, PP_4666